One subsystem of Path2Models BMID000000142085, a genome-scale metabolic model of Salmonella enterica subsp. enterica serovar Heidelberg str. B182: 25 reactions and 12 genes.
The model assigns no subsystems; reactions are grouped by the KEGG pathway of their KEGG reaction, so a group may be only a fragment of its pathway. Arrows are two-way because the pipeline did not curate directions.

reaction | equation | compartment | EC | gene rule | PMID
butanoyl-CoA:acetyl-CoA C-butanoyltransferase | CoA + 3-oxohexanoyl-CoA <-> acetyl-CoA(4-) + butanoyl-CoA | intracellular | 2.3.1.155, 2.3.1.16, 2.3.1.9 | SU5_03509 or SU5_02984 | -
Hexanoyl-CoA:acetyl-CoA C-acyltransferase | CoA + 3-oxooctanoyl-CoA <-> acetyl-CoA(4-) + hexanoyl-CoA | intracellular | 2.3.1.155, 2.3.1.16, 2.3.1.9 | SU5_02984 | -
Octanoyl-CoA:acetyl-CoA C-acyltransferase | CoA + 3-oxodecanoyl-CoA <-> acetyl-CoA(4-) + octanoyl-CoA(4-) | intracellular | 2.3.1.155, 2.3.1.16, 2.3.1.9 | SU5_02984 | -
Decanoyl-CoA:acetyl-CoA C-acyltransferase | CoA + 3-oxolauroyl-CoA <-> acetyl-CoA(4-) + decanoyl-CoA | intracellular | 2.3.1.155, 2.3.1.16, 2.3.1.9 | SU5_02984 | -
Lauroyl-CoA:acetyl-CoA C-acyltransferase | CoA + 3-oxotetradecanoyl-CoA <-> acetyl-CoA(4-) + lauroyl-CoA(4-) | intracellular | 2.3.1.155, 2.3.1.16, 2.3.1.9 | SU5_02984 | -
myristoyl-CoA:acetylCoA C-myristoyltransferase | CoA + 3-oxopalmitoyl-CoA(4-) <-> acetyl-CoA(4-) + myristoyl-CoA(4-) | intracellular | 2.3.1.155, 2.3.1.16, 2.3.1.9 | SU5_02984 | -
trans-Tetradec-2-enoyl-CoA reductase | H(+) + NADPH + trans-tetradec-2-enoyl-CoA <-> myristoyl-CoA(4-) + NADP(+) | intracellular | 1.3.1.38, 1.3.1.8 | SU5_0945 | -
hexadecanoyl-CoA:NADP+ trans-2-oxidoreductase | H(+) + (E)-hexadec-2-enoyl-CoA + NADPH <-> NADP(+) + palmitoyl-CoA | intracellular | 1.3.1.38, 1.3.1.8 | SU5_0945 | -
trans-Dodec-2-enoyl-CoA reductase | H(+) + NADPH + trans-dodec-2-enoyl-CoA(4-) <-> lauroyl-CoA(4-) + NADP(+) | intracellular | 1.3.1.38, 1.3.1.8 | SU5_0945 | -
trans-Dec-2-enoyl-CoA reductase | H(+) + trans-dec-2-enoyl-CoA + NADPH <-> decanoyl-CoA + NADP(+) | intracellular | 1.3.1.38, 1.3.1.8 | SU5_0945 | -
trans-Oct-2-enoyl-CoA reductase | H(+) + NADPH + trans-oct-2-enoyl-CoA <-> octanoyl-CoA(4-) + NADP(+) | intracellular | 1.3.1.38, 1.3.1.8 | SU5_0945 | -
trans-Hex-2-enoyl-CoA reductase | H(+) + NADPH + trans-hex-2-enoyl-CoA <-> NADP(+) + hexanoyl-CoA | intracellular | 1.3.1.38, 1.3.1.8 | SU5_0945 | -
Palmitoyl-CoA hydrolase | H2O + palmitoyl-CoA <-> H(+) + palmitate + CoA | intracellular | 3.1.2.2, 3.1.2.22 | SU5_02344 or SU5_01156 or SU5_01200 or SU5_02421 or MetaCyc_GH9O_671_MONOMER or MetaCyc_GH9O_1506_MONOMER or MetaCyc_GH9O_2778_MONOMER | -
(S)-hydroxyhexanoyl-CoA:NAD+ oxidoreductase | H(+) + NADH(2-) + 3-oxohexanoyl-CoA <-> (S)-3-hydroxyhexanoyl-CoA + NAD(+) | intracellular | 1.1.1.211, 1.1.1.35 | SU5_02983 or SU5_091 | -
(S)-Hydroxyhexanoyl-CoA hydro-lyase | H2O + trans-hex-2-enoyl-CoA <-> (S)-3-hydroxyhexanoyl-CoA | intracellular | 4.2.1.-, 4.2.1.17, 4.2.1.74 | SU5_02983 or SU5_091 | -
(S)-hydroxyoctanoyl-CoA:NAD+ oxidoreductase | H(+) + NADH(2-) + 3-oxooctanoyl-CoA <-> (S)-3-hydroxyoctanoyl-CoA + NAD(+) | intracellular | 1.1.1.211, 1.1.1.35 | SU5_02983 or SU5_091 | -
(S)-Hydroxyoctanoyl-CoA hydro-lyase | H2O + trans-oct-2-enoyl-CoA <-> (S)-3-hydroxyoctanoyl-CoA | intracellular | 4.2.1.17, 4.2.1.74 | SU5_02983 or SU5_091 | -
(S)-hydroxydecanoyl-CoA:NAD+ oxidoreductase | H(+) + NADH(2-) + 3-oxodecanoyl-CoA <-> (S)-3-hydroxydecanoyl-CoA + NAD(+) | intracellular | 1.1.1.211, 1.1.1.35 | SU5_02983 or SU5_091 | -
(S)-Hydroxydecanoyl-CoA hydro-lyase | H2O + trans-dec-2-enoyl-CoA <-> (S)-3-hydroxydecanoyl-CoA | intracellular | 4.2.1.17, 4.2.1.74 | SU5_02983 or SU5_091 | -
(S)-3-hydroxydodecanoyl-CoA:NAD+ oxidoreductase | H(+) + NADH(2-) + 3-oxolauroyl-CoA <-> (S)-3-hydroxylauroyl-CoA + NAD(+) | intracellular | 1.1.1.211, 1.1.1.35 | SU5_02983 or SU5_091 | -
(S)-3-Hydroxydodecanoyl-CoA hydro-lyase | H2O + trans-dodec-2-enoyl-CoA(4-) <-> (S)-3-hydroxylauroyl-CoA | intracellular | 4.2.1.17, 4.2.1.74 | SU5_02983 or SU5_091 | -
(S)-3-Hydroxytetradecanoyl-CoA:NAD+ oxidoreductase | H(+) + NADH(2-) + 3-oxotetradecanoyl-CoA <-> (S)-3-hydroxytetradecanoyl-CoA + NAD(+) | intracellular | 1.1.1.211, 1.1.1.35 | SU5_02983 or SU5_091 | -
(S)-3-Hydroxytetradecanoyl-CoA hydro-lyase | H2O + trans-tetradec-2-enoyl-CoA <-> (S)-3-hydroxytetradecanoyl-CoA | intracellular | 4.2.1.17, 4.2.1.74 | SU5_02983 or SU5_091 | -
(S)-3-Hydroxyhexadecanoyl-CoA:NAD+ oxidoreductase | H(+) + NADH(2-) + 3-oxopalmitoyl-CoA(4-) <-> NAD(+) + (S)-3-hydroxypalmitoyl-CoA | intracellular | 1.1.1.211, 1.1.1.35 | SU5_02983 or SU5_091 | -
(S)-3-Hydroxyhexadecanoyl-CoA hydro-lyase | H2O + (E)-hexadec-2-enoyl-CoA <-> (S)-3-hydroxypalmitoyl-CoA | intracellular | 4.2.1.17, 4.2.1.74 | SU5_02983 or SU5_091 | -

Subsystem: Fatty acid elongation